Exchange/demand reaction in Bifidobacterium gallicum DSM 20093
Subsystem of AGORA 1.03 Bifidobacterium gallicum DSM 20093, a genome-scale metabolic model of Bifidobacterium gallicum DSM 20093. It holds 130 reactions and 102 genes.

reaction | equation | compartment | EC | gene rule | PMID
DM_atp_c_: Demand for ATP, Cytosolic | ATP + H2O → ADP + H+ + phosphate | cytosol | - | - | -
EX_pydam(e): exchange reaction for Pyridoxamine | Pyridoxamine ⇌ | extracellular space | - | 561180.4.peg.44 | -
EX_pydx(e): exchange reaction for Pyridoxal | Pyridoxal ⇌ | extracellular space | - | 561180.4.peg.44 | -
EX_pydxn(e): exchange reaction for Pyridoxine | Pyridoxine ⇌ | extracellular space | - | 561180.4.peg.44 | -
dreplication: DNA replication | → DNA replication | cytosol | - | (561180.4.peg.10 and 561180.4.peg.1216 and 561180.4.peg.1219 and 561180.4.peg.1229 and 561180.4.peg.126 and 561180.4.peg.1348 and 561180.4.peg.1350 and 561180.4.peg.1353 and 561180.4.peg.1354 and 561180.4.peg.1398 and 561180.4.peg.293 and 561180.4.peg.4 and 561180.4.peg.624 and 561180.4.peg.691 and 561180.4.peg.760 and 561180.4.peg.898) or (561180.4.peg.10 and 561180.4.peg.1216 and 561180.4.peg.1219 and 561180.4.peg.1229 and 561180.4.peg.126 and 561180.4.peg.1348 and 561180.4.peg.1350 and 561180.4.peg.1353 and 561180.4.peg.1354 and 561180.4.peg.293 and 561180.4.peg.4 and 561180.4.peg.624 and 561180.4.peg.691 and 561180.4.peg.760 and 561180.4.peg.898 and 561180.4.peg.930) | -
pbiosynthesis: Protein biosynthesis | → Protein biosynthesis | cytosol | - | 561180.4.peg.1007 and 561180.4.peg.1025 and 561180.4.peg.1053 and 561180.4.peg.1055 and 561180.4.peg.1056 and 561180.4.peg.1057 and 561180.4.peg.1061 and 561180.4.peg.1062 and 561180.4.peg.1063 and 561180.4.peg.1064 and 561180.4.peg.1065 and 561180.4.peg.1066 and 561180.4.peg.1067 and 561180.4.peg.1068 and 561180.4.peg.1069 and 561180.4.peg.1070 and 561180.4.peg.1071 and 561180.4.peg.1072 and 561180.4.peg.1073 and 561180.4.peg.1074 and 561180.4.peg.1075 and 561180.4.peg.1076 and 561180.4.peg.1077 and 561180.4.peg.1078 and 561180.4.peg.1079 and 561180.4.peg.1080 and 561180.4.peg.1081 and 561180.4.peg.1085 and 561180.4.peg.1086 and 561180.4.peg.1097 and 561180.4.peg.1108 and 561180.4.peg.1109 and 561180.4.peg.1136 and 561180.4.peg.1151 and 561180.4.peg.1176 and 561180.4.peg.123 and 561180.4.peg.127 and 561180.4.peg.132 and 561180.4.peg.1325 and 561180.4.peg.1356 and 561180.4.peg.1397 and 561180.4.peg.1399 and 561180.4.peg.1400 and 561180.4.peg.1433 and 561180.4.peg.1494 and 561180.4.peg.1507 and 561180.4.peg.1508 and 561180.4.peg.1509 and 561180.4.peg.1555 and 561180.4.peg.1556 and 561180.4.peg.169 and 561180.4.peg.342 and 561180.4.peg.343 and 561180.4.peg.518 and 561180.4.peg.568 and 561180.4.peg.600 and 561180.4.peg.627 and 561180.4.peg.652 and 561180.4.peg.664 and 561180.4.peg.665 and 561180.4.peg.723 and 561180.4.peg.724 and 561180.4.peg.759 and 561180.4.peg.778 and 561180.4.peg.795 and 561180.4.peg.802 and 561180.4.peg.808 and 561180.4.peg.812 and 561180.4.peg.832 and 561180.4.peg.856 and 561180.4.peg.857 and 561180.4.peg.931 and 561180.4.peg.942 and 561180.4.peg.974 | -
rtranscription: RNA transcription | → RNA transcription | cytosol | - | 561180.4.peg.1046 and 561180.4.peg.1054 and 561180.4.peg.1357 and 561180.4.peg.1367 and 561180.4.peg.3 and 561180.4.peg.456 and 561180.4.peg.460 and 561180.4.peg.461 and 561180.4.peg.796 and 561180.4.peg.805 | -
Boundary reactions, cytosol, leaves the system: 2-(Hydroxymethyl)phenol.
Boundary reactions, cytosol, both ways: 4,5-dihydroxy-2,3-pentanedione; Produced biomass.
Boundary reactions, extracellular space, both ways: chenodeoxycholate; L-cysteate(1-); Tyr-194 of apo-glycogenin protein (primer for glycogen synthesis); acetate; acetaldehyde; Adenine; L-alanine; L-alanyl-L-aspartate; L-alanyl-L-glutamine; L-alanyl-L-glutamate; L-alanylglycine; L-alanyl-L-histidine; L-alanyl-L-leucine; L-alanyl-L-threonine; Amylopectin, 900 repeat units; amylose (n=300 repeat units, alpha-1,4-glc); L-arabinose; Arbutin; L-argininium(1+); L-asparagine; L-aspartate(1-); Biotin; butanesulfonate; calcium(2+); Cadmium; L-cysteinylglycine; Cholate; Chloride; carbon dioxide; Co2+; cytosine; Cu2+; L-cysteine; Dextrin; glycochenodeoxycholate; Dephospho-CoA; ethanesulfonate; ethanol; Fe2+; Fe3+; Formate; D-Fructose; D-Galactose; D-Glucosamine; glycocholate; D-glucose; L-glutamine; L-glutamate(1-); Glycine; Glycyl-L-asparagine; Glycyl-L-aspartate; Glycerol; Gly-Cys; Glycyl-L-glutamine; Glycyl-L-glutamate; glycogen, structure 2 (glycogenin-1,6-{7[1,4-Glc], 4[1,4-Glc]}); glycogen, structure 4 (glycogenin-1,6-{2[1,4-Glc], [1,4-Glc]}); glycogen, structure 5 (glycogenin-2[1,4-Glc]); Glycylleucine; Glycyl-L-methionine; Glycylphenylalanine; Glycylproline; Glycyl-L-tyrosine; proton; Water; hexanesulfonate; Hg2+; L-histidine; Hypoxanthine; L-isoleucine; Isethionic acid; potassium; (S)-lactate; L-leucine; L-lysinium(1+); Maltose; Maltohexaose; maltotriose; mannotriose (beta-1,4); D-Methionine; L-methionine; L-methionyl-L-alanine; L-methionine-R-sulfoxide; L-Methionine Sulfoxide; magnesium; Mn2+; 3-(n-Morpholino)Propanesulfonic Acid; methanesulfonate; Sodium; Nicotinate; Ammonium; NMN; O2; Ornithine; Lead; L-phenylalanine; hydrogenphosphate; (R)-Pantothenate; L-proline; D-ribose; Riboflavin; Salicin; sulfate; starch, structure 1 (1,6-{7[1,4-Glc], 4[1,4-Glc]}); starch, structure 2 (1,6-{2[1,4-Glc], [1,4-Glc]}); Stachyose; Succinate; Sucrose; sulfoacetate; Taurine; taurocholate; taurochenodeoxycholate; Thiamin; L-threonine; L-tryptophan; L-tyrosine; Urea; L-valine; aldehydo-D-xylose; Zinc.

Genes: 561180.4.peg.44, 561180.4.peg.10, 561180.4.peg.1216, 561180.4.peg.1219, 561180.4.peg.1229, 561180.4.peg.126, 561180.4.peg.1348, 561180.4.peg.1350, 561180.4.peg.1353, 561180.4.peg.1354, 561180.4.peg.1398, 561180.4.peg.293, 561180.4.peg.4, 561180.4.peg.624, 561180.4.peg.691, 561180.4.peg.760, 561180.4.peg.898, 561180.4.peg.930, 561180.4.peg.1007, 561180.4.peg.1025, 561180.4.peg.1053, 561180.4.peg.1055, 561180.4.peg.1056, 561180.4.peg.1057, 561180.4.peg.1061, 561180.4.peg.1062, 561180.4.peg.1063, 561180.4.peg.1064, 561180.4.peg.1065, 561180.4.peg.1066, 561180.4.peg.1067, 561180.4.peg.1068, 561180.4.peg.1069, 561180.4.peg.1070, 561180.4.peg.1071, 561180.4.peg.1072, 561180.4.peg.1073, 561180.4.peg.1074, 561180.4.peg.1075, 561180.4.peg.1076, 561180.4.peg.1077, 561180.4.peg.1078, 561180.4.peg.1079, 561180.4.peg.1080, 561180.4.peg.1081, 561180.4.peg.1085, 561180.4.peg.1086, 561180.4.peg.1097, 561180.4.peg.1108, 561180.4.peg.1109, 561180.4.peg.1136, 561180.4.peg.1151, 561180.4.peg.1176, 561180.4.peg.123, 561180.4.peg.127, 561180.4.peg.132, 561180.4.peg.1325, 561180.4.peg.1356, 561180.4.peg.1397, 561180.4.peg.1399, 561180.4.peg.1400, 561180.4.peg.1433, 561180.4.peg.1494, 561180.4.peg.1507, 561180.4.peg.1508, 561180.4.peg.1509, 561180.4.peg.1555, 561180.4.peg.1556, 561180.4.peg.169, 561180.4.peg.342, 561180.4.peg.343, 561180.4.peg.518, 561180.4.peg.568, 561180.4.peg.600, 561180.4.peg.627, 561180.4.peg.652, 561180.4.peg.664, 561180.4.peg.665, 561180.4.peg.723, 561180.4.peg.724, 561180.4.peg.759, 561180.4.peg.778, 561180.4.peg.795, 561180.4.peg.802, 561180.4.peg.808, 561180.4.peg.812, 561180.4.peg.832, 561180.4.peg.856, 561180.4.peg.857, 561180.4.peg.931, 561180.4.peg.942, 561180.4.peg.974, 561180.4.peg.1046, 561180.4.peg.1054, 561180.4.peg.1357, 561180.4.peg.1367, 561180.4.peg.3, 561180.4.peg.456, 561180.4.peg.460, 561180.4.peg.461, 561180.4.peg.796, 561180.4.peg.805